MEint3163Balanced (celawson87/reverseEcology): genome-scale metabolic model of an organism or community that the file does not name
File MEint3163Balanced.xml in the GitHub repository celawson87/reverseEcology.

The model has 556 reactions, 682 metabolites and 375 genes. Metabolites by compartment: cytoplasm 649, extracellular 33.

Subsystems (reactions, genes):
- mycolic acid synthesis|Fatty Acid Biosynthesis FASII: 65, 21
- Glycerolipid and Glycerophospholipid Metabolism in Bacteria: 42, 6
- Fatty Acid Biosynthesis FASII: 27, 2
- ABC transporter dipeptide (TC 3.A.1.5.2): 19, 6
- Recycling of Peptidoglycan Amino Acids|Protein degradation: 18, 4
- Phosphate metabolism|Glycerolipid and Glycerophospholipid Metabolism in Bacteria: 16, 1
- Isoleucine degradation|Acetyl-CoA fermentation to Butyrate|Valine degradation|n-Phenylalkanoic acid degradation|Polyhydroxybutyrate metabolism: 10, 1
- Teichoic and lipoteichoic acids biosynthesis|Methicillin resistance in Staphylococci|Teichuronic acid biosynthesis: 10, 1
- Reactions with no subsystem: 9, 9
- Anaerobic benzoate metabolism|Isoleucine degradation|Acetyl-CoA fermentation to Butyrate|Polyhydroxybutyrate metabolism|Fatty acid degradation regulons|Butanol Biosynthesis|Carbonate Biomineralization|n-Phenylalkanoic acid degradation|Valine degradation: 9, 16
- Purine conversions|pyrimidine conversions: 9, 1
- Coenzyme A Biosynthesis: 8, 7
- Isobutyryl-CoA to Propionyl-CoA Module|Isoleucine degradation|Branched chain amino acid degradation regulons: 8, 5
- Purine conversions: 8, 6
- polyprenyl synthesis|Nonmevalonate Branch of Isoprenoid Biosynthesis|Isoprenoid Biosynthesis: 7, 4
- Arginine Biosynthesis extended|Arginine Biosynthesis: 6, 5
- Peptidoglycan Biosynthesis|Peptidoglycan Biosynthesis 2: 6, 4
- Coenzyme A Biosynthesis|Branched-Chain Amino Acid Biosynthesis: 6, 1
- pyrimidine conversions: 6, 4
- Experimental tye|Heme and Siroheme Biosynthesis: 6, 6
- Histidine Biosynthesis: 5, 4
- Auxin biosynthesis|Tryptophan synthesis: 5, 4
- dTDP-rhamnose synthesis|Rhamnose containing glycans|linker unit-arabinogalactan synthesis: 4, 4
- Common Pathway For Synthesis of Aromatic Compounds (DAHP synthase to chorismate)|Chorismate Synthesis: 4, 4
- Di-Inositol-Phosphate biosynthesis: 4, 2
- Succinate dehydrogenase: 4, 4
- Menaquinone and Phylloquinone Biosynthesis: 4, 4
- Fructooligosaccharides(FOS) and Raffinose Utilization|Melibiose Utilization|Galactosylceramide and Sulfatide metabolism: 4, 1
- Isobutyryl-CoA to Propionyl-CoA Module|Isoleucine degradation|Acetone Butanol Ethanol Synthesis|Acetyl-CoA fermentation to Butyrate|Valine degradation: 3, 14
- ABC transporter branched-chain amino acid (TC 3.A.1.4.1): 3, 3
- D-ribose utilization: 3, 1
- YgfZ|TCA Cycle|Succinate dehydrogenase|Serine-glyoxylate cycle: 3, 3
- Threonine and Homoserine Biosynthesis|Methionine Biosynthesis: 3, 2
- Glycolysis and Gluconeogenesis, including Archaeal enzymes|Formaldehyde assimilation: Ribulose monophosphate pathway|Glycolysis and Gluconeogenesis|Sucrose Metabolism: 3, 1
- Glycerol and Glycerol-3-phosphate Uptake and Utilization: 3, 3
- Photorespiration (oxidative C2 cycle)|Glycolate, glyoxylate interconversions: 3, 2
- NAD and NADP cofactor biosynthesis global: 3, 2
- Alanine biosynthesis|Leucine Biosynthesis|Isoleucine degradation|Aminotransferases:Aromatic Pathway and More, A work in progress|Pyruvate Alanine Serine Interconversions|Dehydrogenase complexes|Branched-Chain Amino Acid Biosynthesis|Leucine Degradation and HMG-CoA Metabolism|Methionine Salvage|Branched chain amino acid degradation regulons|Valine degradation: 3, 1
- Folate Biosynthesis|Folate Biosynthesis (Phoenix Copy): 3, 1
- P uptake (cyanobacteria)|Phosphate metabolism: 3, 1
- Peptidoglycan Biosynthesis|Photorespiration (oxidative C2 cycle)|Glutamine synthetases|Peptidoglycan Biosynthesis 2|Glutamine, Glutamate, Aspartate and Asparagine Biosynthesis|Ammonia assimilation: 3, 1
- Branched-Chain Amino Acid Biosynthesis|Leucine Biosynthesis: 3, 3
- MLST|Purine conversions: 3, 1
- De Novo Pyrimidine Synthesis|YgfZ: 3, 1
- Methionine Biosynthesis: 3, 3
- Lysine Biosynthesis DAP Pathway: 3, 3
- Sulfate assimilation|Methionine Biosynthesis: 2, 1
- Acid resistance mechanisms|Polyamine Metabolism|Arginine and Ornithine Degradation: 2, 1
- Proline Synthesis|A Hypothetical Protein Related to Proline Metabolism|Proline, 4-hydroxyproline uptake and utilization: 2, 1
- Calvin-Benson cycle|Pentose phosphate pathway: 2, 1
- Methylglyoxal Metabolism|Glutathione: Non-redox reactions: 2, 2
- Glycine and Serine Utilization|Glycine cleavage system|Photorespiration (oxidative C2 cycle): 2, 2
- YgfZ|Histidine Biosynthesis|Zinc regulated enzymes: 2, 1
- Hexitol degradation|Calvin-Benson cycle|Formaldehyde assimilation: Ribulose monophosphate pathway|Glycolysis and Gluconeogenesis: 2, 1
- Creatine and Creatinine Degradation|pyrimidine conversions: 2, 1
- YgfZ|Methionine Biosynthesis|5-FCL-like protein|Acetyl-CoA pathway of CO2 fixation|One-carbon metabolism by tetrahydropterines|Serine-glyoxylate cycle: 2, 1
- Riboflavin, FMN and FAD metabolism: 2, 1
- Threonine and Homoserine Biosynthesis: 2, 1
- Threonine and Homoserine Biosynthesis|Phenylalanine synthesis|Proline, 4-hydroxyproline uptake and utilization|Aminotransferases:Aromatic Pathway and More, A work in progress|Glutamine, Glutamate, Aspartate and Asparagine Biosynthesis: 2, 1
- De Novo Purine Biosynthesis: 2, 1
- Folate Biosynthesis|Folate Biosynthesis (Phoenix Copy)|5-FCL-like protein|One-carbon metabolism by tetrahydropterines|Serine-glyoxylate cycle: 2, 2
- Lactose and Galactose Uptake and Utilization: 2, 2
- NAD and NADP cofactor biosynthesis global|NAD regulation: 2, 2
- Hydantoin metabolism|Pyrimidine utilization: 2, 1
- Polyprenyl Diphosphate Biosynthesis|Isoprenoid Biosynthesis: 2, 1
- Pyridoxin (Vitamin B6) Biosynthesis: 2, 1
- Terminal cytochrome C oxidases|Terminal cytochrome C oxidases copy: 2, 3
- Pyruvate metabolism I: anaplerotic reactions, PEP: 2, 2
- N-linked Glycosylation in Bacteria|Lactose and Galactose Uptake and Utilization|Lacto-N-Biose I and Galacto-N-Biose Metabolic Pathway|Rhamnose containing glycans|linker unit-arabinogalactan synthesis: 2, 3
- Glycerolipid and Glycerophospholipid Metabolism in Bacteria|Glutaredoxins|Glycerol and Glycerol-3-phosphate Uptake and Utilization: 2, 1
- Fermentations: Lactate|Acetone Butanol Ethanol Synthesis|Glycerolipid and Glycerophospholipid Metabolism in Bacteria|Fermentations: Mixed acid: 2, 2
- Pseudomonas quinolone signal PQS|Chorismate: Intermediate for synthesis of PAPA antibiotics, PABA, anthranilate, 3-hydroxyanthranilate and more.|Tryptophan synthesis: 2, 1
- Purine Utilization: 2, 3
- Branched-Chain Amino Acid Biosynthesis|Acetoin, butanediol metabolism: 2, 2
- Glycerate metabolism|D-galactarate, D-glucarate and D-glycerate catabolism|Allantoin degradation|Photorespiration (oxidative C2 cycle)|Allantoin Utilization: 2, 1
- Glycolysis and Gluconeogenesis, including Archaeal enzymes|Pyruvate metabolism I: anaplerotic reactions, PEP|Glycolysis and Gluconeogenesis: 2, 2
- Dehydrogenase complexes|TCA Cycle: 2, 1
- Inorganic Sulfur Assimilation|Cysteine Biosynthesis: 2, 1
- Hydantoin metabolism|Pyrimidine utilization|L-2-amino-thiazoline-4-carboxylic acid-Lcysteine conversion: 2, 1
- Lysine Biosynthesis DAP Pathway|Threonine and Homoserine Biosynthesis: 2, 2
- Isoleucine degradation|Valine degradation: 2, 2
- Terminal cytochrome C oxidases|Copper homeostasis|Terminal cytochrome C oxidases copy: 2, 1
- Threonine degradation|Glycine Biosynthesis: 1, 2
- Dehydrogenase complexes|Protein degradation: 1, 4
- Lactose and Galactose Uptake and Utilization|Galactosylceramide and Sulfatide metabolism: 1, 1
- Glyoxylate bypass: 1, 1
- riboflavin to FAD|Riboflavin, FMN and FAD metabolism: 1, 1
- Nonmevalonate Branch of Isoprenoid Biosynthesis|Pyridoxin (Vitamin B6) Biosynthesis|Isoprenoid Biosynthesis: 1, 1
- Dehydrogenase complexes|Glycolysis and Gluconeogenesis, including Archaeal enzymes|Glycolysis and Gluconeogenesis|Entner-Doudoroff Pathway|Serine-glyoxylate cycle: 1, 1
- Glycine and Serine Utilization|Serine Biosynthesis|Pyridoxin (Vitamin B6) Biosynthesis: 1, 1
- LOcore oligosaccharide biosynthesis|linker unit-arabinogalactan synthesis: 1, 1
- High affinity phosphate transporter and control of PHO regulon|P uptake (cyanobacteria)|Phosphate metabolism: 1, 4
- Peptidoglycan Biosynthesis|Type IV pilus|Peptidoglycan Biosynthesis 2: 1, 1
- Cysteine Biosynthesis: 1, 2
- Inositol catabolism|Isobutyryl-CoA to Propionyl-CoA Module|Branched chain amino acid degradation regulons|Valine degradation: 1, 1
- Respiratory Complex I: 1, 27
- Glutamine, Glutamate, Aspartate and Asparagine Biosynthesis: 1, 2
- Branched-Chain Amino Acid Biosynthesis: 1, 1
- Ubiquinone Menaquinone-cytochrome c reductase complexes: 1, 1
- Peptidoglycan Biosynthesis|Poly-gamma-glutamate biosynthesis|Peptidoglycan Biosynthesis 2|Glutamine, Glutamate, Aspartate and Asparagine Biosynthesis: 1, 1
- De Novo Pyrimidine Synthesis: 1, 1
- Alanine biosynthesis|YgfZ|tRNA modification Bacteria|mcm5s2U biosynthesis in tRNA|Flavohaemoglobin|mnm5U34 biosynthesis bacteria|Fe-cluster assembly|tRNA modification yeast cytoplasmic|tRNA modification Archaea: 1, 2
- Histidine Biosynthesis|Tryptophan synthesis: 1, 1
- Inorganic Sulfur Assimilation|Sulfate assimilation: 1, 2
- Methionine Biosynthesis|Cysteine Biosynthesis: 1, 2
- Selenocysteine metabolism|tRNA modification Bacteria: 1, 1
- UDP-N-acetylmuramate from Fructose-6-phosphate Biosynthesis|Formaldehyde assimilation: Ribulose monophosphate pathway|Sialic Acid Metabolism: 1, 1
- Methylglyoxal Metabolism|Glutathione-regulated potassium-efflux system and associated functions|Cobalt-zinc-cadmium resistance|Glutathione: Non-redox reactions: 1, 1
- Peptidoglycan Biosynthesis|UDP-N-acetylmuramate from Fructose-6-phosphate Biosynthesis|Peptidoglycan Biosynthesis 2: 1, 1
- Alanine biosynthesis|Pyruvate Alanine Serine Interconversions: 1, 1
- Protein Acetylation and Deacetylation in Bacteria|Methylcitrate cycle|Propionate-CoA to Succinate Module: 1, 2
- Folate Biosynthesis|Folate Biosynthesis (Phoenix Copy)|Pentose phosphate pathway: 1, 1
- Stringent Response, (p)ppGpp metabolism: 1, 1
- Methionine Biosynthesis|Carbon monoxide induced hydrogenase: 1, 1
- Calvin-Benson cycle|2-phosphoglycolate salvage|Pentose phosphate pathway: 1, 1
- Polyamine Metabolism|Arginine and Ornithine Degradation: 1, 1
- Common Pathway For Synthesis of Aromatic Compounds (DAHP synthase to chorismate)|Chorismate Synthesis|Quinate degradation: 1, 1
- Folate Biosynthesis|Folate Biosynthesis (Phoenix Copy)|Nucleoside triphosphate pyrophosphohydrolase MazG: 1, 1
- Experimental tye|Zinc regulated enzymes|Heme and Siroheme Biosynthesis: 1, 1
- Histidine Degradation: 1, 1
- Glutamine, Glutamate, Aspartate and Asparagine Biosynthesis|Ammonia assimilation: 1, 3
- Taurine Utilization|Alkanesulfonate assimilation: 1, 1
- De Novo Pyrimidine Synthesis|pyrimidine conversions: 1, 1
- Dehydrogenase complexes|Lipoic acid metabolism|Leucine Degradation and HMG-CoA Metabolism|Isoleucine degradation|Branched chain amino acid degradation regulons|Valine degradation: 1, 2
- Leucine Degradation and HMG-CoA Metabolism|Branched chain amino acid degradation regulons|Polyhydroxybutyrate metabolism|Pterin metabolism 3|HMG CoA Synthesis: 1, 1
- Formate dehydrogenase|Formate hydrogenase|Bacterial cyanide production and tolerance mechanisms: 1, 1
- Ribosome biogenesis bacterial|tRNA modification Bacteria|rRNA modification Bacteria: 1, 3
- Glycine reductase, sarcosine reductase and betaine reductase: 1, 1
- Common Pathway For Synthesis of Aromatic Compounds (DAHP synthase to chorismate)|Chorismate Synthesis|YgfZ: 1, 1
- Photorespiration (oxidative C2 cycle)|Glyoxylate bypass|Serine-glyoxylate cycle: 1, 1
- Inorganic Sulfur Assimilation|Sulfate assimilation|Cysteine Biosynthesis: 1, 2
- UDP-N-acetylmuramate from Fructose-6-phosphate Biosynthesis|Sialic Acid Metabolism: 1, 1
- Dehydrogenase complexes|Methionine Degradation|Pyruvate metabolism II: acetyl-CoA, acetogenesis from pyruvate: 1, 3
- Ammonia assimilation: 1, 2
- Dehydrogenase complexes|Pyruvate metabolism II: acetyl-CoA, acetogenesis from pyruvate: 1, 1
- NAD and NADP cofactor biosynthesis global|Nudix proteins (nucleoside triphosphate hydrolases): 1, 1
- Peptidoglycan Biosynthesis|Methicillin resistance in Staphylococci|Peptidoglycan Biosynthesis 2: 1, 1
- Staphylococcal pathogenicity islands SaPI|Purine conversions: 1, 2
- F0F1-type ATP synthase: 1, 5
- De Novo Pyrimidine Synthesis|Allantoin degradation|YgfZ|Zinc regulated enzymes: 1, 1
- Glutaredoxins: 1, 1
- MLST|Glycerolipid and Glycerophospholipid Metabolism in Bacteria|Dihydroxyacetone kinases|Glycerol and Glycerol-3-phosphate Uptake and Utilization: 1, 2
- Inositol catabolism: 1, 1
- Glycine and Serine Utilization|Serine Biosynthesis|Glycine cleavage system|Serine-glyoxylate cycle|Glycine Biosynthesis|Folate Biosynthesis|Flavohaemoglobin|Photorespiration (oxidative C2 cycle)|Folate Biosynthesis (Phoenix Copy)|5-FCL-like protein: 1, 1
- One-carbon metabolism by tetrahydropterines|Serine-glyoxylate cycle: 1, 1
- Fatty Acid Biosynthesis FASII|Na+ translocating decarboxylases and related biotin-dependent enzymes: 1, 1
- Nonmevalonate Branch of Isoprenoid Biosynthesis|Isoprenoid Biosynthesis: 1, 1
- Methanogenesis: 1, 2
- Dehydrogenase complexes|TCA Cycle|Serine-glyoxylate cycle: 1, 2
- Fructose utilization: 1, 1
- Pentose phosphate pathway|YgfZ|De Novo Purine Biosynthesis: 1, 1
- Cyanate hydrolysis|Zinc regulated enzymes|CO2 uptake, carboxysome|Carboxysome|Bacterial cyanide production and tolerance mechanisms: 1, 2
- De Novo Pyrimidine Synthesis|Macromolecular synthesis operon: 1, 2
- Biogenesis of c-type cytochromes|Experimental tye|Heme and Siroheme Biosynthesis: 1, 1
- cAMP signaling in bacteria|Stringent Response, (p)ppGpp metabolism|Purine conversions: 1, 1
- Propionyl-CoA to Succinyl-CoA Module|Serine-glyoxylate cycle: 1, 2
- Ubiquinone Biosynthesis: 1, 1
- Histidine Biosynthesis|Purine conversions: 1, 1
- cAMP signaling in bacteria: 1, 1
- Methionine Biosynthesis|Methionine Degradation: 1, 1
- Leucine Degradation and HMG-CoA Metabolism|Archaeal lipids|Mevalonate Branch of Isoprenoid Biosynthesis|Ketoisovalerate oxidoreductase|Isoprenoid Biosynthesis: 1, 1
- Anaerobic benzoate metabolism|Butanol Biosynthesis|Acetone Butanol Ethanol Synthesis|Acetyl-CoA fermentation to Butyrate|Polyhydroxybutyrate metabolism: 1, 1
- Calvin-Benson cycle|Pentose phosphate pathway|D-ribose utilization|Dihydroxyacetone kinases: 1, 1
- Glycolysis and Gluconeogenesis, including Archaeal enzymes|Threonine and Homoserine Biosynthesis|Entner-Doudoroff Pathway: 1, 2
- Inorganic Sulfur Assimilation|Sulfate assimilation|O-Methyl Phosphoramidate Capsule Modification in Campylobacter|Cysteine Biosynthesis: 1, 1
- Purine Utilization|Purine conversions: 1, 2
- Glycine and Serine Utilization|Glycine cleavage system|Photorespiration (oxidative C2 cycle)|YgfZ: 1, 2
- Thioredoxin-disulfide reductase|Glycine reductase, sarcosine reductase and betaine reductase|pyrimidine conversions|Wyeosine-MimG Biosynthesis: 1, 2
- Polyamine Metabolism|Putrescine utilization pathways: 1, 1
- Peptide methionine sulfoxide reductase: 1, 1
- Biotin biosynthesis: 1, 1
- Glycerate metabolism|Glycine and Serine Utilization|D-galactarate, D-glucarate and D-glycerate catabolism|Allantoin degradation|Photorespiration (oxidative C2 cycle)|Allantoin Utilization|Glycerolipid and Glycerophospholipid Metabolism in Bacteria|Serine-glyoxylate cycle: 1, 1
- Protocatechuate branch of beta-ketoadipate pathway|Chloroaromatic degradation pathway|Catechol branch of beta-ketoadipate pathway: 1, 1
- Pseudomonas quinolone signal PQS|NAD and NADP cofactor biosynthesis global|Tryptophan catabolism: 1, 1
- Arginine Deiminase Pathway|Arginine Biosynthesis extended|Arginine Biosynthesis|Arginine and Ornithine Degradation: 1, 1
- Alginate metabolism|Mannose Metabolism|Perosamine Synthesis Vibrio: 1, 1
- TCA Cycle: 1, 1
- Glycine and Serine Utilization|Serine Biosynthesis: 1, 1
- HPr catabolite repression system: 1, 1
- Choline and Betaine Uptake and Betaine Biosynthesis: 1, 1
- polyprenyl synthesis|Nonmevalonate Branch of Isoprenoid Biosynthesis|Teichoic and lipoteichoic acids biosynthesis|Isoprenoid Biosynthesis: 1, 1
- Dehydrogenase complexes|Acetoin, butanediol metabolism: 1, 3
- Propionyl-CoA to Succinyl-CoA Module: 1, 1